GCA_040096145.1 (dienerlab/2026_strain_course): L-tyrosine degradation I
Organism: an organism or community that the file does not name
13 reactions and 4 genes.

1. 4-fumarylacetoacetate fumarylhydrolase (rxn00993_c0), EC 3.7.1.2
   H2O + Fumarylacetoacetate → H+ + Fumarate + Acetoacetate  (cytosol)
   Genes: JBBMFH010000013_1_13

2. methionine aminotransferase (rxn11208_c0), EC 2.6.1.1, 2.6.1.57, 2.6.1.5, 2.6.1.27
   L-Tyrosine + 4-methylthio 2-oxobutyrate ⇌ L-Methionine + p-hydroxyphenylpyruvate  (cytosol)
   Genes: JBBMFH010000002_1_30 or JBBMFH010000030_1_14

3. 2-keto-4-methylthiobutyrate transamination (rxn05108_c0), EC 2.6.1.1, 2.6.1.57, 2.6.1.27
   L-Glutamate + 4-methylthio 2-oxobutyrate ⇌ 2-Oxoglutarate + L-Methionine  (cytosol)
   Genes: JBBMFH010000002_1_30 or JBBMFH010000024_1_46 or JBBMFH010000030_1_14

4. L-Aspartate:2-oxoglutarate aminotransferase (rxn00260_c0), EC 2.6.1.1, 2.6.1.57, 2.6.1.27
   2-Oxoglutarate + L-Aspartate ⇌ L-Glutamate + Oxaloacetate  (cytosol)
   Genes: JBBMFH010000002_1_30 or JBBMFH010000024_1_46 or JBBMFH010000030_1_14

5. L-Tryptophan:2-oxoglutarate aminotransferase (rxn00483_c0), EC 2.6.1.1, 2.6.1.57, 2.6.1.27
   2-Oxoglutarate + L-Tryptophan ⇌ L-Glutamate + Indolepyruvate  (cytosol)
   Genes: JBBMFH010000002_1_30 or JBBMFH010000024_1_46 or JBBMFH010000030_1_14

6. L-Phenylalanine:2-oxoglutarate aminotransferase (rxn00493_c0), EC 2.6.1.1, 2.6.1.57, 2.6.1.27
   2-Oxoglutarate + L-Phenylalanine ⇌ L-Glutamate + Phenylpyruvate  (cytosol)
   Genes: JBBMFH010000002_1_30 or JBBMFH010000024_1_46 or JBBMFH010000030_1_14

7. L-Tyrosine:2-oxoglutarate aminotransferase (rxn00527_c0), EC 2.6.1.1, 2.6.1.57, 2.6.1.27
   2-Oxoglutarate + L-Tyrosine ⇌ L-Glutamate + p-hydroxyphenylpyruvate  (cytosol)
   Genes: JBBMFH010000002_1_30 or JBBMFH010000024_1_46 or JBBMFH010000030_1_14

8. L-Cysteine:2-oxoglutarate aminotransferase (rxn00647_c0), EC 2.6.1.1, 2.6.1.57, 2.6.1.27
   2-Oxoglutarate + L-Cysteine ⇌ L-Glutamate + Mercaptopyruvate  (cytosol)
   Genes: JBBMFH010000002_1_30 or JBBMFH010000024_1_46 or JBBMFH010000030_1_14

9. L-Cysteate:2-oxoglutarate aminotransferase (rxn01757_c0), EC 2.6.1.1, 2.6.1.57, 2.6.1.27
   2-Oxoglutarate + L-Cysteate ⇌ L-Glutamate + 3-Sulfopyruvate  (cytosol)
   Genes: JBBMFH010000002_1_30 or JBBMFH010000024_1_46 or JBBMFH010000030_1_14

10. 3-Sulfino-L-alanine:2-oxoglutarate aminotransferase (rxn01906_c0), EC 2.6.1.1, 2.6.1.57, 2.6.1.27
   2-Oxoglutarate + 3-Sulfinoalanine ⇌ L-Glutamate + 3-Sulfinopyruvate  (cytosol)
   Genes: JBBMFH010000002_1_30 or JBBMFH010000024_1_46 or JBBMFH010000030_1_14

11. 5-Hydroxy-L-tryptophan:2-oxoglutarate aminotransferase (rxn01947_c0), EC 2.6.1.1, 2.6.1.57, 2.6.1.27
   2-Oxoglutarate + 5-Hydroxy-L-tryptophan ⇌ L-Glutamate + 5-Hydroxyindolepyruvate  (cytosol)
   Genes: JBBMFH010000002_1_30 or JBBMFH010000024_1_46 or JBBMFH010000030_1_14

12. L-erythro-4-Hydroxyglutamate:2-oxoglutarate aminotransferase (rxn15507_c0), EC 2.6.1.1, 2.6.1.57, 2.6.1.27
   2-Oxoglutarate + (2S,4R)-2-amino-4-hydroxypentanedioate ⇌ L-Glutamate + (2R)-2-hydroxy-4-oxopentanedioate  (cytosol)
   Genes: JBBMFH010000002_1_30 or JBBMFH010000024_1_46 or JBBMFH010000030_1_14

13. L-arogenate:2-oxoglutarate aminotransferase (rxn01270_c0), EC 2.6.1.1, 2.6.1.57, 2.6.1.27
   Oxaloacetate + Pretyrosine ⇌ L-Aspartate + Prephenate  (cytosol)
   Genes: JBBMFH010000002_1_30 or JBBMFH010000024_1_46 or JBBMFH010000030_1_14